A KEGG organism pathway
Organism: Listeria monocytogenes J1-220 (serotype 4b) (Prokaryotes > Bacteria > Bacilli > Listeria)
Genes are placed on KEGG's reference pathway by orthology. The organism may not use every step.
Only part of this genome's gene assignments is listed here.

Reaction sequence 1:
1. 5-(2-Hydroxyethyl)-4-methylthiazole => 4-Methyl-5-(2-phosphooxyethyl)thiazole. ATP + 5-(2-Hydroxyethyl)-4-methylthiazole <=> ADP + 4-Methyl-5-(2-phosphooxyethyl)thiazole (R04448, EC 2.7.1.50). Catalysed by hydroxyethylthiazole kinase: thiM (LM1816_05388).
2. New starting compound: 4-Amino-5-hydroxymethyl-2-methylpyrimidine => 4-Amino-2-methyl-5-(phosphooxymethyl)pyrimidine. ATP + 4-Amino-5-hydroxymethyl-2-methylpyrimidine <=> ADP + 4-Amino-2-methyl-5-(phosphooxymethyl)pyrimidine (R03471, EC 2.7.1.49). Catalysed by hydroxymethylpyrimidine/phosphomethylpyrimidine kinase: thiD (LM1816_05393).
3. 4-Amino-2-methyl-5-(phosphooxymethyl)pyrimidine => 4-Amino-5-hydroxymethyl-2-methylpyrimidine diphosphate. ATP + 4-Amino-2-methyl-5-(phosphooxymethyl)pyrimidine <=> ADP + 4-Amino-5-hydroxymethyl-2-methylpyrimidine diphosphate (R04509, EC 2.7.4.7). Catalysed by hydroxymethylpyrimidine/phosphomethylpyrimidine kinase: thiD.
4. 4-Amino-5-hydroxymethyl-2-methylpyrimidine diphosphate + 4-Methyl-5-(2-phosphooxyethyl)thiazole => Thiamin monophosphate. 4-Amino-5-hydroxymethyl-2-methylpyrimidine diphosphate + 4-Methyl-5-(2-phosphooxyethyl)thiazole <=> Diphosphate + Thiamin monophosphate (R03223, EC 2.5.1.3). Catalysed by thiamine-phosphate pyrophosphorylase: LM1816_18140.

Further reactions:
* Adenylyl-[sulfur-carrier protein] => Thiocarboxy-[sulfur-carrier protein]. [Enzyme]-S-sulfanylcysteine + Adenylyl-[sulfur-carrier protein] + Reduced acceptor <=> AMP + Thiocarboxy-[sulfur-carrier protein] + [Enzyme]-cysteine + Acceptor (R07461, EC 2.8.1.4). Catalysed by tRNA uracil 4-sulfurtransferase: thiI (LM1816_09312).
* 4-Amino-5-hydroxymethyl-2-methylpyrimidine diphosphate + 2-(2-Carboxy-4-methylthiazol-5-yl)ethyl phosphate => Thiamin monophosphate. 4-Amino-5-hydroxymethyl-2-methylpyrimidine diphosphate + 2-(2-Carboxy-4-methylthiazol-5-yl)ethyl phosphate <=> Thiamin monophosphate + Diphosphate + CO2 (R10712, EC 2.5.1.3). Catalysed by thiamine-phosphate pyrophosphorylase: LM1816_18140.
* Thiamin monophosphate => Thiamine. Thiamin monophosphate + H2O <=> Thiamine + Orthophosphate (R02135, EC 3.1.3.100). Catalysed by ribosome biogenesis GTPase / thiamine phosphate phosphatase: rsgA (LM1816_11272), rsgA (LM1816_15327).
* Thiamine => Thiamin diphosphate. ATP + Thiamine <=> AMP + Thiamin diphosphate (R00619, EC 2.7.6.2). Catalysed by thiamine pyrophosphokinase: LM1816_11257.
* Thiamin diphosphate => Thiamin monophosphate. Thiamin diphosphate + H2O <=> Thiamin monophosphate + Orthophosphate (R00615, EC 3.6.1.-). Catalysed by ribosome biogenesis GTPase / thiamine phosphate phosphatase: rsgA.
* Thiamin diphosphate => Thiamin triphosphate. Thiamin diphosphate + ADP <=> Thiamin triphosphate + AMP (R11319, EC 2.7.4.3). Catalysed by adenylate kinase: LM1816_02062.
* Thiamine => 4-Amino-5-hydroxymethyl-2-methylpyrimidine + 5-(2-Hydroxyethyl)-4-methylthiazole. Thiamine + H2O <=> 4-Amino-5-hydroxymethyl-2-methylpyrimidine + 5-(2-Hydroxyethyl)-4-methylthiazole + H+ (R02133, EC 3.5.99.2). Catalysed by thiaminase (transcriptional activator TenA): tenA (LM1816_05383).
* 4-Amino-5-aminomethyl-2-methylpyrimidine => 4-Amino-5-hydroxymethyl-2-methylpyrimidine. 4-Amino-5-aminomethyl-2-methylpyrimidine + H2O <=> 4-Amino-5-hydroxymethyl-2-methylpyrimidine + Ammonia (R09993, EC 3.5.99.2). Catalysed by thiaminase (transcriptional activator TenA): tenA.
* D-Glyceraldehyde 3-phosphate + Pyruvate => 1-Deoxy-D-xylulose 5-phosphate. Pyruvate + D-Glyceraldehyde 3-phosphate <=> 1-Deoxy-D-xylulose 5-phosphate + CO2 (R05636, EC 2.2.1.7). Catalysed by 1-deoxy-D-xylulose-5-phosphate synthase: dxs (LM1816_15512).
* [Enzyme]-cysteine + L-Cysteine => [Enzyme]-S-sulfanylcysteine. [Enzyme]-cysteine + L-Cysteine <=> [Enzyme]-S-sulfanylcysteine + L-Alanine (R07460, EC 2.8.1.7). Catalysed by cysteine desulfurase: LM1816_06475, LM1816_09317, LM1816_19275.

The pathway described above: Thiamine metabolism - Listeria monocytogenes J1-220 (serotype 4b)
KEGG pathway lmoz00730
Class: Metabolism > Metabolism of cofactors and vitamins

Modules complete in this genome:
* Thiamine salvage pathway, HMP/HET => TMP (M00899)
